One subsystem of Lactobacillus sp. HMSC25A02 (Tjmoutinho/Lactobacillus), a genome-scale metabolic model of Lactobacillus sp. HMSC25A02: 3 reactions and 5 genes.
The model file names no subsystems; reactions are grouped by the subsystem or pathway that their identifiers have in BiGG, VMH, KEGG or MetaCyc, so a group may be only a fragment of its pathway.

- Sedoheptulose 1,7-bisphosphate <=> Glycerone-phosphate + D-Erythrose4-phosphate in the cytosol. Sedoheptulose 1,7-bisphosphate D-glyceraldehyde-3-phosphate-lyase (EC 4.1.2.-, 4.1.2.13), encoded by 1581063_._3_._peg_._2415 or 1581063_._3_._peg_._432.
- H2O + Sedoheptulose 1,7-bisphosphate => Phosphate + Sedoheptulose7-phosphate in the cytosol. Sedoheptulose 1,7-bisphosphate 1-phosphohydrolase (EC 3.1.3.11, 3.1.3.37), encoded by 1581063_._3_._peg_._2926.
- Phosphate + D-fructose-6-phosphate => H2O + Acetylphosphate + D-Erythrose4-phosphate in the cytosol. D-fructose-6-phosphate D-erythrose-4-phosphate-lyase (adding phosphate; acetyl-phosphate-forming) (EC 4.1.2.22), encoded by 1581063_._3_._peg_._1798 or 1581063_._3_._peg_._495.

Genes: 1581063_._3_._peg_._2415, 1581063_._3_._peg_._432, 1581063_._3_._peg_._2926, 1581063_._3_._peg_._1798, 1581063_._3_._peg_._495

Subsystem: Carbon fixation in photosynthetic organisms